iYL1228 strain model KP9721: Butanoate Metabolism
Organism: Klebsiella pneumoniae strain KP9721
4 reactions and 2 genes.

- (S)-2-Acetolactate + H+ -> R Acetoin C4H8O2 + CO2 in the cytosol. Acetolactate decarboxylase (EC 4.1.1.5), encoded by KPN_02059.
- R Acetoin C4H8O2 + NAD+ -> Diacetyl C4H6O2 + H+ + NADH in the cytosol. Acetoin dehydrogenase (EC 1.1.1.303), encoded by KPN_02061.
- R Acetoin C4H8O2 + NADP+ -> Diacetyl C4H6O2 + H+ + NADPH in the cytosol. Acetoin dehydrogenase, encoded by KPN_02061.
- R R 2 3 Butanediol C4H10O2 + NAD+ <-> R Acetoin C4H8O2 + H+ + NADH in the cytosol. R R  butanediol dehydrogenase (EC 1.1.1.4), no gene assigned.